Pantothenate and CoA biosynthesis in an organism or community that the file does not name
Subsystem of initial_model (xw685813-arch/ecixeh674), a genome-scale metabolic model of an organism or community that the file does not name. It holds 14 reactions and 10 genes.
The model file names no subsystems; reactions are grouped by the subsystem or pathway that their identifiers have in BiGG, VMH, KEGG or MetaCyc, so a group may be only a fragment of its pathway.

1. CoA:apo-[acyl-carrier-protein] pantetheinephosphotransferase (rxn06023_c0), EC 2.7.8.7, 2.7.8.-
   CoA + apo-ACP ⇌ Adenosine 3-5-bisphosphate + ACP  (cytosol)
   Genes: Y3.CDS.2359
   Rhea 12071; KEGG R01625; MetaNetX MNXR107095, MNXR95403

2. ATP:pantothenate 4'-phosphotransferase (rxn12510_c0), EC 2.7.1.33
   ATP + PAN → ADP + H+ + 4-phosphopantothenate  (cytosol)
   Genes: Y3.CDS.2622
   Rhea 16374, 16376; KEGG R03018; MetaNetX MNXR139165, MNXR103050

3. (R)-4'-Phosphopantothenate:L-cysteine ligase (rxn09177_c0), EC 6.3.2.5
   CTP + L-Cysteine + 4-phosphopantothenate → PPi + CMP + 2 H+ + (R)-4'-Phosphopantothenoyl-L-cysteine  (cytosol)
   Genes: Y3.CDS.1740
   Rhea 19398, 19400; KEGG R04231; MetaNetX MNXR103119

4. N-[(R)-4'-Phosphopantothenoyl]-L-cysteine carboxy-lyase (rxn02341_c0), EC 4.1.1.36
   H+ + (R)-4'-Phosphopantothenoyl-L-cysteine → CO2 + Phosphopantetheine  (cytosol)
   Genes: Y3.CDS.1739
   Rhea 16796, 16794; KEGG R03269; MetaNetX MNXR103098, MNXR141985

5. ATP:pantetheine-4'-phosphate adenylyltransferase (rxn02175_c0), EC 2.7.7.3
   ATP + Phosphopantetheine → PPi + Dephospho-CoA  (cytosol)
   Genes: Y3.CDS.2481
   Rhea 19802, 19804; KEGG R03035; MetaNetX MNXR141973, MNXR138056

6. ATP:dephospho-CoA 3'-phosphotransferase (rxn00100_c0), EC 2.7.1.24
   ATP + Dephospho-CoA → ADP + CoA + H+  (cytosol)
   Genes: Y3.CDS.3233
   Rhea 18246, 18248; KEGG R00130; MetaNetX MNXR97762

7. (R)-4'-Phosphopantothenate:L-cysteine ligase (rxn12512_c0), EC 6.3.2.5, 6.3.2.51
   ATP + L-Cysteine + 4-phosphopantothenate → PPi + AMP + 2 H+ + (R)-4'-Phosphopantothenoyl-L-cysteine  (cytosol)
   Genes: Y3.CDS.1740
   Rhea 25159, 25157; KEGG R04230; MetaNetX MNXR103120

8. ATP:pantothenate 4'-phosphotransferase (rxn03047_c0), EC 2.7.1.33
   ATP + N-Pantothenoylcysteine → ADP + H+ + (R)-4'-Phosphopantothenoyl-L-cysteine  (cytosol)
   Genes: Y3.CDS.2622
   KEGG R04391; MetaNetX MNXR95866

9. (R)-Pantoate:NADP+ 2-oxidoreductase (rxn01790_c0), EC 1.1.1.169
   NADP + Pantoate ⇌ NADPH + H+ + 2-Dehydropantoate  (cytosol)
   Genes: Y3.CDS.3128
   Rhea 16235, 16236; KEGG R02472; MetaNetX MNXR97779, MNXR141943

10. 5,10-Methylenetetrahydrofolate:3-methyl-2-oxobutanoate hydroxymethyltransferase (rxn00912_c0), EC 2.1.2.11
   H2O + 3-Methyl-2-oxobutanoate + 5-10-Methylenetetrahydrofolate ⇌ Tetrahydrofolate + 2-Dehydropantoate  (cytosol)
   Genes: Y3.CDS.82
   Rhea 11827; KEGG R01226; MetaNetX MNXR141870, MNXR139028

11. ATP:pantothenate 4'-phosphotransferase (rxn02128_c0), EC 2.7.1.33, 2.7.1.34
   ATP + Pantetheine → ADP + H+ + Phosphopantetheine  (cytosol)
   Genes: Y3.CDS.2622
   Rhea 22475; KEGG R02971; MetaNetX MNXR138055, MNXR95885

12. 2-Acetolactate pyruvate-lyase (carboxylating) (rxn00003_c0), EC 2.2.1.6
   2 Pyruvate + H+ → CO2 + ALCTT  (cytosol)

13. 2,3-Dihydroxy-3-methylbutanoate:NADP+ oxidoreductase (isomerizing) (rxn02186_c0), EC 1.1.1.86
   NADPH + H+ + ALCTT ⇌ NADP + 2,3-Dihydroxy-isovalerate  (cytosol)
   Genes: Y3.CDS.221
   KEGG R03051; MetaNetX MNXR107913

14. 2,3-Dihydroxy-3-methylbutanoate hydro-lyase (rxn00898_c0), EC 4.2.1.9
   2,3-Dihydroxy-isovalerate → H2O + 3-Methyl-2-oxobutanoate  (cytosol)
   Genes: Y3.CDS.185
   Rhea 20939, 24810; KEGG R01209; MetaNetX MNXR106867